One subsystem of 1263095.0 (lanl/friendlyNets), a genome-scale metabolic model of Paraprevotella clara CAG:116: 14 reactions and 11 genes.
The model file names no subsystems; reactions are grouped by the subsystem or pathway that their identifiers have in BiGG, VMH, KEGG or MetaCyc, so a group may be only a fragment of its pathway.

reaction | equation | compartment | EC | gene rule | PMID
chorismate:L-glutamine aminotransferase | L-Glutamine + Chorismate <-> ADC + L-Glutamate | cytosol | 2.6.1.85 | CCZ02779.1 | -
7,8-dihydropteroate:L-glutamate ligase (ADP-forming) | ATP + L-Glutamate + Dihydropteroate -> ADP + Phosphate + H+ + Dihydrofolate | cytosol | 6.3.2.12, 6.3.2.17 | CCZ02714.1 and CCZ02714.1 | -
Tetrahydrofolate:L-glutamate gamma-ligase (ADP-forming) | ATP + L-Glutamate + Tetrahydrofolate -> THF-L-glutamate + ADP + Phosphate + H+ | cytosol | 6.3.2.17 | CCZ02714.1 | -
4-amino-4-deoxychorismate pyruvate-lyase | ADC -> Pyruvate + H+ + ABEE | cytosol | 4.1.3.38 | - | -
2-amino-4-hydroxy-6-hydroxymethyl-7,8-dihydropteridine-diphosphate:4-aminobenzoate 2-amino-4-hydroxydihydropteridine-6-methenyltransferase | ABEE + 2-Amino-4-hydroxy-6-hydroxymethyl-7-8-dihydropteridinediphosphate -> PPi + H+ + Dihydropteroate | cytosol | 2.5.1.15 | CCZ01546.1 or CCZ01045.1 or CCZ02073.1 | -
2-amino-4-hydroxy-6-hydroxymethyl-7,8-dihydropteridine:4-aminobenzoate 2-amino-4-hydroxydihydropteridine-6-methenyltransferase | ABEE + 6-hydroxymethyl dihydropterin <-> H2O + Dihydropteroate | cytosol | 2.5.1.15 | CCZ01546.1 or CCZ01045.1 or CCZ02073.1 | -
GTP 8,9-hydrolase | H2O + GTP -> Formamidopyrimidine nucleoside triphosphate | cytosol | 3.5.4.16 | CCZ00720.1 | -
formamidopyrimidine nucleoside triphosphate amidohydrolase | Formamidopyrimidine nucleoside triphosphate + H2O <-> 2,5-Diaminopyrimidine nucleoside triphosphate + Formate + H+ | cytosol | 3.5.4.16 | CCZ00720.1 | -
2,5-Diaminopyrimidine nucleoside triphosphate mutase | 2,5-Diaminopyrimidine nucleoside triphosphate <-> 2,5-Diamino-6-(5'-triphosphoryl-3',4'-trihydroxy-2'-oxopentyl)- amino-4-oxopyrimidine | cytosol | 3.5.4.16 | CCZ00720.1 | -
2-Amino-4-hydroxy-6-(erythro-1,2,3-trihydroxypropyl) dihydropteridine triphosphate hydrolase | 2,5-Diamino-6-(5'-triphosphoryl-3',4'-trihydroxy-2'-oxopentyl)- amino-4-oxopyrimidine -> 7,8-Dihydroneopterin 3'-triphosphate + H2O | cytosol | 3.5.4.16 | CCZ02891.1 or CCZ00720.1 | -
2-Amino-4-hydroxy-6-(erythro-1,2,3-trihydroxypropyl) dihydropteridine triphosphate phosphohydrolase (alkaline optimum) | 3 H2O + 7,8-Dihydroneopterin 3'-triphosphate -> 3 Phosphate + 3 H+ + Dihydroneopterin | cytosol | 3.1.3.1 | CCZ02333.1 or CCZ02979.1 | -
2-amino-4-hydroxy-6-(D-erythro-1,2,3-trihydroxypropyl)-7,8-dihydropteridine glycolaldehyde-lyase | Dihydroneopterin <-> Glycolaldehyde + 6-hydroxymethyl dihydropterin | cytosol | 4.1.2.25 | CCZ02008.1 | -
ATP:2-amino-4-hydroxy-6-hydroxymethyl-7,8-dihydropteridine 6'-pyrophosphotransferase | ATP + 6-hydroxymethyl dihydropterin -> AMP + H+ + 2-Amino-4-hydroxy-6-hydroxymethyl-7-8-dihydropteridinediphosphate | cytosol | 2.7.6.3 | CCZ01546.1 or CCZ01045.1 | -
7-aminomethyl-7-carbaguanine:NADP+ oxidoreductase | Base Q + 2 NADP <-> 7-Cyano-7-deazaguanine + 2 NADPH + 3 H+ | cytosol | 1.7.1.13 | CCZ01282.1 | -

Subsystem: Folate biosynthesis